Pathway: Fatty acid degradation - Helicobacter pylori P12
KEGG pathway hpp00071
Organism: Helicobacter pylori P12 (Prokaryotes > Bacteria > Campylobacterota > Helicobacter)
The steps and any description are KEGG's general ones. This genome's genes are matched to them by orthology.
Class: Metabolism > Lipid metabolism

Reactions
- 3-Oxohexanoyl-CoA <=> Butanoyl-CoA + Acetyl-CoA. Acetyl-CoA + Butanoyl-CoA <=> CoA + 3-Oxohexanoyl-CoA (R01177, EC 2.3.1.9). Catalysed by acetyl-CoA C-acetyltransferase: HPP12_0701.
- Acetoacetyl-CoA <=> Acetyl-CoA. 2 Acetyl-CoA <=> CoA + Acetoacetyl-CoA (R00238, EC 2.3.1.9). Catalysed by acetyl-CoA C-acetyltransferase: HPP12_0701.
